Membrane Metabolism in Mycobacterium tuberculosis H37Rv
Subsystem of ecMycoModel_max (Blanka-Izso/GECKO), a genome-scale metabolic model of Mycobacterium tuberculosis H37Rv. It holds 64 reactions and 27 genes.
The model file names no subsystems; reactions are grouped by the subsystem or pathway that their identifiers have in BiGG, VMH, KEGG or MetaCyc, so a group may be only a fragment of its pathway.

reaction | equation | compartment | EC | gene rule | PMID
FASm1601 | 3 H+ + Hexadecanoate (n-C16:0) + (S)-Methylmalonyl-CoA + 2 NADPH => CO2 + CoA + H2O + Methyl octadecanoate + 2 NADP+ | cytosol | - | pks17 [Rv1663] | -
FASm1801 | 3 H+ + Methyl octadecanoate + (S)-Methylmalonyl-CoA + 2 NADPH => CO2 + CoA + Di-methyl arachic acid + H2O + 2 NADP+ | cytosol | - | pks17 [Rv1663] | -
FASm2001 | Di-methyl arachic acid + 3 H+ + (S)-Methylmalonyl-CoA + 2 NADPH => CO2 + CoA + H2O + 2 NADP+ + Tri-methyl behenic acid | cytosol | - | pks17 [Rv1663] | -
FASm2201 | 3 H+ + (S)-Methylmalonyl-CoA + 2 NADPH + Tri-methyl behenic acid => CO2 + CoA + H2O + 2 NADP+ + Tri-methyl lignoceric acid | cytosol | - | mas [Rv2940c] | -
FASm2401 | 3 H+ + (S)-Methylmalonyl-CoA + 2 NADPH + Tri-methyl lignoceric acid => CO2 + CoA + H2O + 2 NADP+ + Penta-methyl hexacosanoate | cytosol | - | mas [Rv2940c] | -
FASm2601 | 3 H+ + (S)-Methylmalonyl-CoA + 2 NADPH + Penta-methyl hexacosanoate => CO2 + CoA + H2O + Hexa-methyl octacosanoate + 2 NADP+ | cytosol | - | mas [Rv2940c] | -
FASm2801 | 3 H+ + Hexa-methyl octacosanoate + (S)-Methylmalonyl-CoA + 2 NADPH => CO2 + CoA + H2O + Hepta-methyl triacontanoic acid (C30:0, plus 7 methyl branches) + 2 NADP+ | cytosol | - | mas [Rv2940c] | -
FASm3001 | 3 H+ + Hepta-methyl triacontanoic acid (C30:0, plus 7 methyl branches) + (S)-Methylmalonyl-CoA + 2 NADPH => CO2 + CoA + H2O + 2 NADP+ + Octa-methyl dotriacontanoic acid (C32:0 with 7 methyl branches) | cytosol | - | mas [Rv2940c] | -
TATS | 4 H+ + Hexadecanoate (n-C16:0) + Hepta-methyl triacontanoic acid (C30:0, plus 7 methyl branches) + 2 Octa-methyl tetracontatricosanoic acid (C34:0, 8 methyl-branched carbons) + Trehalose => 4 H2O + Tetra-acyl trehalose | cytosol | - | - | -
FASm2001 | Di-methyl arachic acid + 3 H+ + (S)-Methylmalonyl-CoA + 2 NADPH => CO2 + CoA + H2O + 2 NADP+ + Tri-methyl behenic acid | cytosol | - | pks8 [Rv1662] | -
FASm1801 | 3 H+ + Methyl octadecanoate + (S)-Methylmalonyl-CoA + 2 NADPH => CO2 + CoA + Di-methyl arachic acid + H2O + 2 NADP+ | cytosol | - | pks8 [Rv1662] | -
FASm1601 | 3 H+ + Hexadecanoate (n-C16:0) + (S)-Methylmalonyl-CoA + 2 NADPH => CO2 + CoA + H2O + Methyl octadecanoate + 2 NADP+ | cytosol | - | pks8 [Rv1662] | -
FASm220 | Arachidic acid + 3 H+ + (S)-Methylmalonyl-CoA + 2 NADPH => CO2 + CoA + H2O + Methyl behenic acid + 2 NADP+ | cytosol | - | mas [Rv2940c] | -
FASm240 | 3 H+ + Methyl behenic acid + (S)-Methylmalonyl-CoA + 2 NADPH => CO2 + CoA + Dimethyl lignoceric acid + H2O + 2 NADP+ | cytosol | - | mas [Rv2940c] | -
FASm260 | Dimethyl lignoceric acid + 3 H+ + (S)-Methylmalonyl-CoA + 2 NADPH => CO2 + CoA + H2O + 2 NADP+ + Tri-methyl hexacosanoate | cytosol | - | mas [Rv2940c] | -
FASm280 | 3 H+ + (S)-Methylmalonyl-CoA + 2 NADPH + Tri-methyl hexacosanoate => CO2 + CoA + H2O + 2 NADP+ + Tetra-methyl octacosanoate | cytosol | - | mas [Rv2940c] | -
PDIMAS | 2 H+ + Phthiocerol A + 2 Tetra-methyl octacosanoate => 2 H2O + Phthiocerol dimycocerosate A (Mtb) | cytosol | - | fadD28 [Rv2941] and papA5 [Rv2939] | -
PPDIMAS | 2 H+ + Phenolphtiocerol + 2 Tetra-methyl octacosanoate => 2 H2O + Phenol phthiocerol dimycocerosate (Mtb) | cytosol | - | fadD28 [Rv2941] and papA5 [Rv2939] | -
FASm2602 | 3 H+ + (S)-Methylmalonyl-CoA + 2 NADPH + Tri-methyl lignoceric acid => CO2 + CoA + H2O + 2 NADP+ + Tetra-methyl hexacosanoate | cytosol | - | mas [Rv2940c] | -
FASm2802 | 3 H+ + (S)-Methylmalonyl-CoA + 2 NADPH + Tetra-methyl hexacosanoate => CO2 + CoA + H2O + 2 NADP+ + Penta-methyl octacosanoate | cytosol | - | mas [Rv2940c] | -
FASm300 | 3 H+ + (S)-Methylmalonyl-CoA + 2 NADPH + Penta-methyl octacosanoate => CO2 + CoA + H2O + Hexa-methyl triacontanoic acid (C30:0, plus 6 methyl branches) + 2 NADP+ | cytosol | - | mas [Rv2940c] | -
FASm320 | 3 H+ + Hexa-methyl triacontanoic acid (C30:0, plus 6 methyl branches) + (S)-Methylmalonyl-CoA + 2 NADPH => CO2 + CoA + H2O + Hepta-methyl dotriacontanoic acid (7 methyl branches) + 2 NADP+ | cytosol | - | mas [Rv2940c] | -
FASm340 | 3 H+ + Hepta-methyl dotriacontanoic acid (7 methyl branches) + (S)-Methylmalonyl-CoA + 2 NADPH => CO2 + CoA + H2O + 2 NADP+ + Octa-methyl tetracontatricosanoic acid (C34:0, 8 methyl-branched carbons) | cytosol | - | mas [Rv2940c] | -
FAH4 | H+ + NADPH + O2 + Octa-methyl tetracontatricosanoic acid (C34:0, 8 methyl-branched carbons) => H2O + 10 hydroxy octa-methyl tetracontatricosanoic acid (C34:0, 8 methyl-branched carbons, 1 hydroxylated carbon) + NADP+ | cytosol | - | - | -
GGLUCT2 | 5 L Glutamyl L alanine => 5-Oxoproline + L-Alanine | cytosol | - | - | -
GMT1 | (E,E,E,E,E,E,E,Z,Z) decaprenyl phosphate + GDP-D-mannose => (E,E,E,E,E,E,E,Z,Z) decaprenyl mannose phosphate + GDP | cytosol | - | ppm1 [Rv2051c] | -
MCBTS | ATP + (R)-3-Hydroxybutanoate + H+ + 2 L-Lysine + 2 O2 + Octadecenoyl-CoA (n-C18:1CoA) + Salicylate + L-Threonine => ADP + CO2 + CoA + 5 H2O + Mycobactin S + Phosphate | cytosol | - | mbtG [Rv2378c] and mbtF [Rv2379c] and mbtE [Rv2380c] and mbtD [Rv2381c] and mbtC [Rv2382c] and mbtB [Rv2383c] and mbtA [Rv2384] | -
MCBTS2 | ATP + (R)-3-Hydroxybutanoate + H+ + 2 L-Lysine + 2 O2 + Octadecenoyl-CoA (n-C18:1CoA) + Salicylate + L-Serine => ADP + CO2 + CoA + 5 H2O + Mycobactin T + Phosphate | cytosol | - | mbtG [Rv2378c] and mbtF [Rv2379c] and mbtE [Rv2380c] and mbtD [Rv2381c] and mbtC [Rv2382c] and mbtB [Rv2383c] and mbtA [Rv2384] | -
MCBTS3 | ATP + (R)-3-Hydroxybutanoate + 2 L-Lysine + 2 NADP+ + 3.5 O2 + Octanoyl-CoA (n-C8:0CoA) + Salicylate + L-Serine => ADP + Carboxymycobactin T (R=8 carbon, final carbon is carboxyl group) + CO2 + CoA + 5 H2O + 2 H+ + 2 NADPH + Phosphate | cytosol | - | mbtG [Rv2378c] and mbtF [Rv2379c] and mbtE [Rv2380c] and mbtD [Rv2381c] and mbtC [Rv2382c] and mbtB [Rv2383c] and mbtA [Rv2384] | -
PGLS | 4 S-Adenosyl-L-methionine + Fucose rhamnose rhamnose phenol phthiocerol dimycocerosate (Mtb) => 4 S-Adenosyl-L-homocysteine + 4 H+ + Phenolic glycolipid (Mtb) | cytosol | - | - | -
Phosphatidylglycerol phosphate phosphatase (C16:0, C19:0) | H2O + Phosphatidylglycerophosphate (hexadecanoyl, tuberculostearoyl, C16:0, C19:0) => Phosphatidylglycerol (hexadecanoyl, methylstearoyl) + Phosphate | cytosol | - | - | -
PGPP190 | H2O + Phosphatidylglycerophosphate (dituberculostearoyl, C19:0) => Phosphatidylglycerol (dimethylstearoyl, C19:0) + Phosphate | cytosol | - | - | -
Trehalose sulfotransferase | 3'-Phosphoadenylyl sulfate + Trehalose + 6.42448 prot_Rv1373 => H+ + Adenosine 3',5'-bisphosphate + Trehalose 2 sulfate | cytosol | 2.8.2.37 | Rv1373 | -
Trehalose sulfotransferase | 3'-Phosphoadenylyl sulfate + Trehalose + 5.1691 prot_Rv0295c => H+ + Adenosine 3',5'-bisphosphate + Trehalose 2 sulfate | cytosol | 2.8.2.37 | Rv0295c | -
Trehalose sulfotransferase | 3'-Phosphoadenylyl sulfate + Trehalose + 7.52517 prot_Rv3529c => H+ + Adenosine 3',5'-bisphosphate + Trehalose 2 sulfate | cytosol | 2.8.2.37 | Rv3529c | -
Trehalose sulfotransferase | 3'-Phosphoadenylyl sulfate + Trehalose + 7.9967 prot_Rv2267c => H+ + Adenosine 3',5'-bisphosphate + Trehalose 2 sulfate | cytosol | 2.8.2.37 | Rv2267c | -
TRIATS | 3 H+ + 2 Octadecanoate (n-C18:0) + Tri-methyl lignoceric acid + Trehalose => 3 H2O + Tri-acyl trehalose | cytosol | - | - | -
UDP-MurNAc Hydroxylase | H+ + NADPH + O2 + UDP-N-acetylmuramate => H2O + NADP+ + UDP-N-glycolylmuramate | cytosol | - | Rv3818 | -
AACPS11 | 4-Hydroxybenzoate + Acyl carrier protein + ATP => 4-hydroxybenzoyl ACP + AMP + Diphosphate | cytosol | - | - | -
FASPHDCA | 4-hydroxybenzoyl ACP + 24 H+ + 8 Malonyl-[acyl-carrier protein] + 16 NADPH => 8 Acyl carrier protein + 8 CO2 + 8 H2O + 16 NADP+ + Phenol palmitic acid ACP | cytosol | - | - | -
ARACHTA | Acyl carrier protein + Arachidyl coenzyme A => Eicosanoyl-ACP (n-C20:0) + CoA | cytosol | - | - | -
ARACHTA (reversible) | Eicosanoyl-ACP (n-C20:0) + CoA => Acyl carrier protein + Arachidyl coenzyme A | cytosol | - | - | -
PREPTTA | Acyl carrier protein + Phthiocerol precursor bound coenzyme A => CoA + Phthiocerol precursor bound ACP | cytosol | - | - | -
PREPHACPH | H2O + Phthiocerol precursor bound ACP => Acyl carrier protein + H+ + Phthiocerol precursor | cytosol | - | tesA [Rv2928] | -
FACOALPREPH | ATP + CoA + Phthiocerol precursor => AMP + Diphosphate + Phthiocerol precursor bound coenzyme A | cytosol | - | fadD26 [Rv2930] | -
FACOALPREPH (reversible) | AMP + Diphosphate + Phthiocerol precursor bound coenzyme A => ATP + CoA + Phthiocerol precursor | cytosol | - | fadD26 [Rv2930] | -
PHTHDLS | H+ + Phthiocerol precursor => CO2 + Phthiodolone | cytosol | - | - | -
PHTHS | S-Adenosyl-L-methionine + NADPH + Phthiodolone => S-Adenosyl-L-homocysteine + NADP+ + Phthiocerol A | cytosol | - | Rv2951c and Rv2952 | -
PREPTTA (reversible) | CoA + Phthiocerol precursor bound ACP => Acyl carrier protein + Phthiocerol precursor bound coenzyme A | cytosol | - | - | -
PREPTHS | Eicosanoyl-ACP (n-C20:0) + 14 H+ + 2 Malonyl CoA + 2 (S)-Methylmalonyl-CoA + 10 NADPH => 2 CO2 + 4 CoA + 5 H2O + 10 NADP+ + Phthiocerol precursor bound ACP | cytosol | - | ppsA [Rv2931] | -
PREPTHS | Eicosanoyl-ACP (n-C20:0) + 14 H+ + 2 Malonyl CoA + 2 (S)-Methylmalonyl-CoA + 10 NADPH => 2 CO2 + 4 CoA + 5 H2O + 10 NADP+ + Phthiocerol precursor bound ACP | cytosol | - | ppsB [Rv2932] | -
PREPTHS | Eicosanoyl-ACP (n-C20:0) + 14 H+ + 2 Malonyl CoA + 2 (S)-Methylmalonyl-CoA + 10 NADPH => 2 CO2 + 4 CoA + 5 H2O + 10 NADP+ + Phthiocerol precursor bound ACP | cytosol | - | ppsC [Rv2933] | -
PREPTHS | Eicosanoyl-ACP (n-C20:0) + 14 H+ + 2 Malonyl CoA + 2 (S)-Methylmalonyl-CoA + 10 NADPH => 2 CO2 + 4 CoA + 5 H2O + 10 NADP+ + Phthiocerol precursor bound ACP | cytosol | - | ppsD [Rv2934] | -
PREPTHS | Eicosanoyl-ACP (n-C20:0) + 14 H+ + 2 Malonyl CoA + 2 (S)-Methylmalonyl-CoA + 10 NADPH => 2 CO2 + 4 CoA + 5 H2O + 10 NADP+ + Phthiocerol precursor bound ACP | cytosol | - | ppsE [Rv2935] | -
PREPTHS2 | 14 H+ + 2 Malonyl CoA + 2 (S)-Methylmalonyl-CoA + 10 NADPH + Phenol palmitic acid ACP => 2 CO2 + 4 CoA + 5 H2O + 10 NADP+ + Phenolic phthiocerol precursor bound ACP | cytosol | - | ppsA [Rv2931] | -
PREPPACPH | H2O + Phenolic phthiocerol precursor bound ACP => Acyl carrier protein + H+ + Phenolic phthiocerol precursor | cytosol | - | tesA [Rv2928] | -
PHTHDLS2 | H+ + Phenolic phthiocerol precursor => CO2 + Phenolic phthiodiolone | cytosol | - | - | -
PHTHS2 | S-Adenosyl-L-methionine + NADPH + Phenolic phthiodiolone => S-Adenosyl-L-homocysteine + NADP+ + Phenolphtiocerol | cytosol | - | Rv2951c and Rv2952 | -
PREPTHS2 | 14 H+ + 2 Malonyl CoA + 2 (S)-Methylmalonyl-CoA + 10 NADPH + Phenol palmitic acid ACP => 2 CO2 + 4 CoA + 5 H2O + 10 NADP+ + Phenolic phthiocerol precursor bound ACP | cytosol | - | ppsB [Rv2932] | -
PREPTHS2 | 14 H+ + 2 Malonyl CoA + 2 (S)-Methylmalonyl-CoA + 10 NADPH + Phenol palmitic acid ACP => 2 CO2 + 4 CoA + 5 H2O + 10 NADP+ + Phenolic phthiocerol precursor bound ACP | cytosol | - | ppsC [Rv2933] | -
PREPTHS2 | 14 H+ + 2 Malonyl CoA + 2 (S)-Methylmalonyl-CoA + 10 NADPH + Phenol palmitic acid ACP => 2 CO2 + 4 CoA + 5 H2O + 10 NADP+ + Phenolic phthiocerol precursor bound ACP | cytosol | - | ppsD [Rv2934] | -
PREPTHS2 | 14 H+ + 2 Malonyl CoA + 2 (S)-Methylmalonyl-CoA + 10 NADPH + Phenol palmitic acid ACP => 2 CO2 + 4 CoA + 5 H2O + 10 NADP+ + Phenolic phthiocerol precursor bound ACP | cytosol | - | ppsE [Rv2935] | -
FACOALPHDCA | ATP + CoA + Phenol palmitic acid => AMP + Phenol palmitic coenzyme A + Diphosphate | cytosol | - | - | -
FACOALPHDCA (reversible) | AMP + Phenol palmitic coenzyme A + Diphosphate => ATP + CoA + Phenol palmitic acid | cytosol | - | - | -

Genes: fadD26, pks17, pks8, mas, ppm1, mbtG, mbtF, mbtE, mbtD, mbtC, mbtB, mbtA, fadD28, papA5, Rv2951c, Rv2952, tesA, ppsA, ppsB, ppsC, ppsD, ppsE, Rv1373, Rv0295c, Rv3529c, Rv2267c, Rv3818